Xylan Metabolism in an organism or community that the file does not name
Subsystem of GCF_001425355 (apachecolab/GEM-Generation-Pipeline), a genome-scale metabolic model of an organism or community that the file does not name. It holds 5 reactions and 4 genes.
The model file names no subsystems; reactions are grouped by the subsystem or pathway that their identifiers have in BiGG, VMH, KEGG or MetaCyc, so a group may be only a fragment of its pathway.

1. Alpha-glucuronidase, de-branching xylan
   H2O + Xylan (4 backbone units, 1 glcur side chain) <-> D-Glucuronate + Xylotetraose  (cytosol)
   Genes: WP_055987726.1

2. Exo-xylosidase
   3 H2O + Xylotetraose <-> 4 D-Xylose  (cytosol)
   Genes: WP_055979349.1 or WP_055987838.1

3. Exo-xylosidase
   2 H2O + Xylotriose <-> 3 D-Xylose  (cytosol)
   Genes: WP_055979349.1 or WP_055987838.1

4. Exo-xylosidase
   H2O + Xylobiose <-> 2 D-Xylose  (cytosol)
   Genes: WP_055979349.1 or WP_055987838.1

5. Xylanase (endo-acting) (extracellular)
   H2O + Xylan (8 backbone units, 2 glcur side chain) -> 2 Xylan (4 backbone units, 1 glcur side chain)  (extracellular space)
   Genes: WP_055987730.1

Genes: WP_055987726.1, WP_055979349.1, WP_055987838.1, WP_055987730.1